Pyrimidine metabolism in an organism or community that the file does not name
Subsystem of NT5022 (franciscozorrilla/melanie_screen_GEMs), a genome-scale metabolic model of an organism or community that the file does not name. It holds 3 reactions and 1 gene.
The model file names no subsystems; reactions are grouped by the subsystem or pathway that their identifiers have in BiGG, VMH, KEGG or MetaCyc, so a group may be only a fragment of its pathway.

- DCMP + H+ + H2O <-> DUMP + Ammonium in the cytosol. DCMP deaminase (EC 3.5.4.12), no gene assigned.
- CTP + H+ + H2O -> Ammonium + UTP in the cytosol. DCTP deaminase (EC 3.5.4.13), encoded by NZ_CP028341_1_1740.
- Cytosine + Alpha-D-Ribose 1-phosphate -> Cytidine + Phosphate in the cytosol. Pyrimidine-nucleoside phosphorylase (cytosine) (EC 2.4.2.2), no gene assigned.